Peptidoglycan biosynthesis in an organism or community that the file does not name
Subsystem of 1496.5989.PATRIC.KEGGprot.bhi (csbl/cdifficile_diet_interactions), a genome-scale metabolic model of an organism or community that the file does not name. It holds 8 reactions and 10 genes.
The model file names no subsystems; reactions are grouped by the subsystem or pathway that their identifiers have in BiGG, VMH, KEGG or MetaCyc, so a group may be only a fragment of its pathway.
The model names genes by KEGG entries, such as cdf:CD630_26550. These are probably homologs, not this organism's own genes.

1. Udp-N-Acetylmuramoyl-L-Alanyl-D-Glutamyl-L-Lysine:Alanyl-D-Alanine Ligase (Adp-Forming) (rxn03140_c), EC 6.3.2.10
   UDP-N-acetylmuramoyl-L-alanyl-D-glutamyl-L-lysine + ATP + Ala-Ala <=> UDP-N-acetylmuramoyl-L-alanyl-D-glutamyl-L-lysyl-D-alanyl-D-alanine + ADP + Phosphate + H+  (cytosol)
   Genes: cdf:CD630_26550 or halk:CUU95_12670 or dsf:UWK_01734 or thu:AC731_011185

2. Undecaprenyl-diphosphate phosphohydrolase (rxn03901_c), EC 3.6.1.27
   Bactoprenyl diphosphate + H2O => Undecaprenylphosphate + Phosphate + 2 H+  (cytosol)
   Genes: cari:FNU76_10650 or pdc:CDIF630_03270 or cdf:CD630_13320

3. Udpmurac(Oyl-L-Ala-D-Gamma-Glu-L-Lys-D-Ala-D-Ala):Undecaprenyl-Phosphate Phospho-N-Acetylmuramoyl-Pentapeptide-Transferase (rxn03903_c), EC 2.7.8.13
   UDPMurAc(oyl-L-Ala-D-gamma-Glu-L-Lys-D-Ala-D-Ala) + Undecaprenylphosphate <=> MurAc(oyl-L-Ala-D-gamma-Glu-L-Lys-D-Ala-D-Ala)-diphospho- undecaprenol + UMP  (cytosol)
   Genes: pdc:CDIF630_02908

4. Udp-N-Acetylmuramoyl-L-Alanyl-Gamma-D-Glutamyl-Meso-2,6-Diaminopimeloyl-D-Alanyl-D-Alanine:Undecaprenyl-Phosphate Phospho-N-Acetylmuramoyl-Pentapeptide-Transferase (rxn03904_c), EC 2.7.8.13
   Undecaprenylphosphate + UDP-N-acetylmuramoyl-L-alanyl-D-glutamyl-6-carboxy-L-lysyl-D-alanyl- D-alanine <=> UMP + Undecaprenyl-diphospho-N-acetylmuramoyl-L-alanyl-D-glutamyl-meso-2-6-diaminopimeloyl-D-alanyl-D-alanine  (cytosol)
   Genes: pdc:CDIF630_02908

5. Udp-N-Acetyl-D-Glucosamine:Undecaprenyl-Diphospho-N-Acetylmuramoyl-L-Alanyl-Gamma-D-Glutamyl-Meso-2,6-Diaminopimeloyl-D-Alanyl-D-Alanine 4-Beta-N-Acetylglucosaminlytransferase (rxn03408_c), EC 2.4.1.227
   Undecaprenyl-diphospho-N-acetylmuramoyl-L-alanyl-D-glutamyl-meso-2-6-diaminopimeloyl-D-alanyl-D-alanine + UDP-N-acetylglucosamine <=> Undecaprenyl-diphospho-N-acetylmuramoyl--N-acetylglucosamine-L-ala-D-glu-meso-2-6-diaminopimeloyl-D-ala-D-ala + UDP  (cytosol)
   Genes: pdc:CDIF630_02905 or lxy:O159_16300

6. Udp-N-Acetyl-D-Glucosamine:N-Acetyl-Alpha-D-Muramyl(Oyl-L-Ala-Gamma-D-Glu-L-Lys-D-Ala-D-Ala)-Diphosphoundecaprenol 4-Beta-N-Acetylglucosaminlytransferase (rxn03933_c), EC 2.4.1.227
   MurAc(oyl-L-Ala-D-gamma-Glu-L-Lys-D-Ala-D-Ala)-diphospho- undecaprenol + UDP-N-acetylglucosamine <=> Undecaprenyl-diphospho-N-acetylmuramoyl-(N-acetylglucosamine)-L-alanyl-gamma-D-glutamyl-L-lysyl-D-alanyl-D-alanine + UDP  (cytosol)
   Genes: pdc:CDIF630_02905 or lxy:O159_16300

7. UDP-N-acetylmuramoyl-L-alanyl-D-glutamate:L-lysine ligase (rxn02010_c), EC 6.3.2.7
   ATP + L-Lysine + UDP-N-acetylmuramoyl-L-alanyl-D-glutamate => UDP-N-acetylmuramoyl-L-alanyl-gamma-D-glutamyl-L-lysine + ADP + Phosphate + H+  (cytosol)

8. UDP-N-acetylmuramoyl-L-alanyl-D-glutamyl-L-lysine:alanyl-D-alanine (rxn03141_c), EC 6.3.2.10
   UDP-N-acetylmuramoyl-L-alanyl-gamma-D-glutamyl-L-lysine + ATP + Ala-Ala => UDPMurAc(oyl-L-Ala-D-gamma-Glu-L-Lys-D-Ala-D-Ala) + ADP + Phosphate + H+  (cytosol)

Genes: cdf:CD630_26550, halk:CUU95_12670, dsf:UWK_01734, thu:AC731_011185, pdc:CDIF630_02905, lxy:O159_16300, cari:FNU76_10650, pdc:CDIF630_03270, cdf:CD630_13320, pdc:CDIF630_02908